One subsystem of bsubtilis (hollowjellyfish0405/GEM-Analysis-gapseq-AlphaGEM-Zebrafish), a genome-scale metabolic model of an organism or community that the file does not name: 21 reactions and 5 genes.

1. Acetyl-CoA:acetyl-CoA C-acetyltransferase, EC 2.3.1.16, 2.3.1.9
   2 Acetyl-CoA <-> CoA + Acetoacetyl-CoA  (cytosol)
   Genes: sp_O32177_O32177 or sp_P45855_P45855

2. (S)-3-Hydroxybutanoyl-CoA:NAD+ oxidoreductase, EC 1.1.1.35
   NAD + (S)-3-Hydroxybutyryl-CoA <-> H+ + NADH + Acetoacetyl-CoA  (cytosol)
   Genes: sp_O32178_O32178

3. butanoyl-CoA:acetyl-CoA C-butanoyltransferase, EC 2.3.1.9, 2.3.1.16
   Acetyl-CoA + Butyryl-CoA <-> CoA + 3-Oxohexanoyl-CoA  (cytosol)
   Genes: (sp_O32177_O32177 and sp_P45855_P45855) or sp_O07618_O07618

4. (S)-Hydroxyhexanoyl-CoA:NAD+ oxidoreductase, EC 1.1.1.35
   NAD + (S)-Hydroxyhexanoyl-CoA <-> H+ + NADH + 3-Oxohexanoyl-CoA  (cytosol)
   Genes: sp_O32178_O32178

5. (S)-3-Hydroxyhexadecanoyl-CoA:NAD+ oxidoreductase, EC 1.1.1.35
   NAD + (S)-3-Hydroxyhexadecanoyl-CoA <-> H+ + NADH + 3-Oxopalmitoyl-CoA  (cytosol)
   Genes: sp_O32178_O32178

6. (S)-3-Hydroxydodecanoyl-CoA:NAD+ oxidoreductase, EC 1.1.1.35
   NAD + (S)-3-Hydroxydodecanoyl-CoA <-> H+ + NADH + 3-Oxododecanoyl-CoA  (cytosol)
   Genes: sp_O32178_O32178

7. (S)-Hydroxydecanoyl-CoA:NAD+ oxidoreductase, EC 1.1.1.35
   NAD + (S)-Hydroxydecanoyl-CoA <-> H+ + NADH + 3-Oxodecanoyl-CoA  (cytosol)
   Genes: sp_O32178_O32178

8. (S)-Hydroxyoctanoyl-CoA:NAD+ oxidoreductase, EC 1.1.1.35
   NAD + (S)-Hydroxyoctanoyl-CoA <-> H+ + NADH + 3-Oxooctanoyl-CoA  (cytosol)
   Genes: sp_O32178_O32178

9. 3alpha,7alpha,24-trihydroxy-5beta-cholestanoyl-CoA:NAD+ oxidoreductase, EC 1.1.1.35
   NAD + 3alpha,7alpha,24-Trihydroxy-5beta-cholestanoyl-CoA <-> H+ + NADH + 3alpha,7alpha-Dihydroxy-5beta-24-oxocholestanoyl-CoA  (cytosol)
   Genes: sp_O32178_O32178

10. 3alpha,7alpha,12alpha,24-tetrahydroxy-5beta-cholestanoyl-CoA:NAD+ oxidoreductase, EC 1.1.1.35
   NAD + 3alpha,7alpha,12alpha,24-Tetrahydroxy-5beta-cholestanoyl-CoA <-> H+ + NADH + 3alpha,7alpha,12alpha-Trihydroxy-5beta-24-oxocholestanoyl-CoA  (cytosol)
   Genes: sp_O32178_O32178

11. 3alpha,7alpha,12alpha,24-tetrahydroxy-5beta-cholestanoyl-CoA:NAD+ oxidoreductase, EC 1.1.1.35
   NAD + (24R,25R)-3alpha,7alpha,12alpha,24-Tetrahydroxy-5beta-cholestan-26- oyl-CoA <-> H+ + NADH + 3alpha,7alpha,12alpha-Trihydroxy-5beta-24-oxocholestanoyl-CoA  (cytosol)
   Genes: sp_O32178_O32178

12. (3S)-3-Hydroxyacyl-CoA:NAD+ oxidoreductase, EC 1.1.1.35
   NAD + (Hydroxymethylphenyl)succinyl-CoA <-> H+ + NADH + Benzoylsuccinyl-CoA  (cytosol)
   Genes: sp_O32178_O32178

13. (S)-3-hydroxyacyl-CoA:NAD+ oxidoreductase, EC 1.1.1.35
   H+ + NADH + 3-Oxoadipyl-CoA -> NAD + (3S)-3-Hydroxyadipyl-CoA  (cytosol)
   Genes: sp_O32178_O32178 or sp_P45856_P45856

14. (3S)-3-Hydroxyacyl-CoA:NAD+ oxidoreductase, EC 1.1.1.35
   NAD + (S)-3-Hydroxyacyl-CoA <-> H+ + NADH + 3-Oxoacyl-CoA  (cytosol)
   Genes: sp_O32178_O32178

15. (S)-3-Hydroxytetradecanoyl-CoA:NAD+ oxidoreductase, EC 1.1.1.35
   H+ + NADH + 3-Oxotetradecanoyl-CoA -> NAD + (S)-3-Hydroxytetradecanoyl-CoA  (cytosol)
   Genes: sp_O32178_O32178

16. rxn07680, EC 1.1.1.35
   NAD + 3-Hydroxy-OPC8-CoA <-> H+ + NADH + 3-Oxo-OPC8-CoA  (cytosol)
   Genes: sp_O32178_O32178

17. rxn07684, EC 1.1.1.35
   NAD + 3-Hydroxy-OPC6-CoA <-> H+ + NADH + 3-Oxo-OPC6-CoA  (cytosol)
   Genes: sp_O32178_O32178

18. rxn07688, EC 1.1.1.35
   NAD + 3-Hydroxy-OPC4-CoA <-> H+ + NADH + 3-Oxo-OPC4-CoA  (cytosol)
   Genes: sp_O32178_O32178

19. 3-hydroxy-5-methylhex-4-enoyl-CoA:NAD+ oxidoreductase, EC 1.1.1.35
   NAD + 3-Hydroxy-5-methylhex-4-enoyl-CoA <-> H+ + NADH + 5-Methyl-3-oxo-4-hexenoyl-CoA  (cytosol)
   Genes: sp_O32178_O32178

20. 3-hydroxyacyl-CoA dehydrogenase (3-oxooctadecanoyl-CoA), EC 1.1.1.35
   NAD + (S)-3-Hydroxyoctadecanoyl-CoA -> H+ + NADH + 3-Oxostearoyl-CoA  (cytosol)
   Genes: sp_O32178_O32178

21. 3-Hydroxy-2-methylpropanoate:NAD+ oxidoreductase, EC 1.1.1.35
   NAD + (2R)-3-hydroxy-2-methylpropanoate <-> H+ + NADH + (2S)-2-methyl-3-oxopropanoate  (cytosol)
   Genes: sp_O32178_O32178

Subsystem: (R)- and (S)-3-hydroxybutanoate biosynthesis (engineered)